A KEGG organism pathway
Organism: Maylandia zebra (zebra mbuna) (Eukaryotes > Animals > Fishes > other Teleostei)
The steps and any description are KEGG's general ones. This genome's genes are matched to them by orthology.

Reaction sequence 1:
(1) Glycine => 5-Aminolevulinate. Succinyl-CoA + Glycine <=> 5-Aminolevulinate + CoA + CO2 (R00830, EC 2.3.1.37). Catalysed by 5-aminolevulinate synthase: alas2 (101479627), alas1 (101480657).
(2) 5-Aminolevulinate => Porphobilinogen. 2 5-Aminolevulinate <=> Porphobilinogen + 2 H2O (R00036, EC 4.2.1.24). Catalysed by porphobilinogen synthase: alad (101482350).
(3) Porphobilinogen => Hydroxymethylbilane. 4 Porphobilinogen + H2O <=> Hydroxymethylbilane + 4 Ammonia (R00084, EC 2.5.1.61). Catalysed by hydroxymethylbilane synthase: 101465784.
(4) Hydroxymethylbilane => Uroporphyrinogen III. Hydroxymethylbilane <=> Uroporphyrinogen III + H2O (R03165, EC 4.2.1.75). Catalysed by uroporphyrinogen-III synthase: uros (101466365).
(5) Uroporphyrinogen III => Coproporphyrinogen III. Uroporphyrinogen III <=> Coproporphyrinogen III + 4 CO2 (R03197, EC 4.1.1.37). Catalysed by uroporphyrinogen decarboxylase: urod (101478159).
(6) Coproporphyrinogen III => Protoporphyrinogen IX. Coproporphyrinogen III + Oxygen <=> Protoporphyrinogen IX + 2 CO2 + 2 H2O (R03220, EC 1.3.3.3). Catalysed by coproporphyrinogen III oxidase: cpox (101478289).
(7) Protoporphyrinogen IX => Protoporphyrin. Protoporphyrinogen IX + 3 Oxygen <=> Protoporphyrin + 3 Hydrogen peroxide (R03222, EC 1.3.3.4). Catalysed by protoporphyrinogen/coproporphyrinogen III oxidase: ppox (101474943).
(8) Protoporphyrin => Heme. Protoporphyrin + Fe2+ <=> Heme + 2 H+ (R00310, EC 4.98.1.1). Catalysed by protoporphyrin/coproporphyrin ferrochelatase: fech (101475380).

Reaction sequence 2:
(1) L-Tryptophan => L-Formylkynurenine. L-Tryptophan + Oxygen <=> L-Formylkynurenine (R00678, EC 1.13.11.11, 1.13.11.52). Catalysed by tryptophan 2,3-dioxygenase: tdo2a (101464794); indoleamine 2,3-dioxygenase: ido1 (101472607), 101479436.
(2) L-Formylkynurenine => L-Kynurenine. L-Formylkynurenine + H2O <=> Formate + L-Kynurenine (R01959, EC 3.5.1.9). Catalysed by arylformamidase: afmid (101481480).
(3) L-Kynurenine => 3-Hydroxy-L-kynurenine. L-Kynurenine + Oxygen + NADPH + H+ <=> 3-Hydroxy-L-kynurenine + NADP+ + H2O (R01960, EC 1.14.13.9). Catalysed by kynurenine 3-monooxygenase: kmo (101464994).
(4) 3-Hydroxy-L-kynurenine => 3-Hydroxyanthranilate. 3-Hydroxy-L-kynurenine + H2O <=> 3-Hydroxyanthranilate + L-Alanine (R02668, EC 3.7.1.3). Catalysed by kynureninase: kynu (101480724).
(5) 3-Hydroxyanthranilate => 2-Amino-3-carboxymuconate semialdehyde. 3-Hydroxyanthranilate + Oxygen <=> 2-Amino-3-carboxymuconate semialdehyde (R02665, EC 1.13.11.6). Catalysed by 3-hydroxyanthranilate 3,4-dioxygenase: haao (101478224).
(6) 2-Amino-3-carboxymuconate semialdehyde => Quinolinate. Quinolinate + H2O <=> 2-Amino-3-carboxymuconate semialdehyde (R04293). Non-enzymatic.
(7) Quinolinate => Nicotinate D-ribonucleotide. Nicotinate D-ribonucleotide + Diphosphate + CO2 <=> Quinolinate + 5-Phospho-alpha-D-ribose 1-diphosphate (R03348, EC 2.4.2.19). Catalysed by nicotinate-nucleotide pyrophosphorylase (carboxylating): qprt (101468728).
(8) Nicotinate D-ribonucleotide => Deamino-NAD+. ATP + Nicotinate D-ribonucleotide <=> Diphosphate + Deamino-NAD+ (R03005, EC 2.7.7.1, 2.7.7.18). Catalysed by nicotinamide mononucleotide adenylyltransferase: nmnat1 (101466903), nmnat2 (101477360), nmnat3 (101486074).
(9) Deamino-NAD+ => NAD+. ATP + Deamino-NAD+ + L-Glutamine + H2O <=> AMP + Diphosphate + NAD+ + L-Glutamate (R00257, EC 6.3.5.1). Catalysed by NAD+ synthase (glutamine-hydrolysing): nadsyn1 (101487123).

Reaction sequence 3 (genes listed for only part of it):
(1) 4-Hydroxybenzoate + all-trans-Polyprenyl diphosphate => 4-Hydroxy-3-polyprenylbenzoate. all-trans-Polyprenyl diphosphate + 4-Hydroxybenzoate <=> 4-Hydroxy-3-polyprenylbenzoate + Diphosphate (R05000, EC 2.5.1.39). Catalysed by 4-hydroxybenzoate polyprenyltransferase: 105940566, 112435655.
(2) 4-Hydroxy-3-polyprenylbenzoate => 3,4-Dihydroxy-5-polyprenylbenzoate. 4-Hydroxy-3-polyprenylbenzoate + 2 Reduced [2Fe-2S] ferredoxin + Oxygen + 2 H+ <=> 3,4-Dihydroxy-5-polyprenylbenzoate + 2 Oxidized [2Fe-2S] ferredoxin + H2O (R08770, EC 1.14.15.45). Catalysed by 4-hydroxy-3-polyprenylbenzoate 5-hydroxylase / 2-methoxy-6-polyprenylphenol 4-hydroxylase: coq6 (101482473).
(3) 3,4-Dihydroxy-5-polyprenylbenzoate => 3-Methoxy-4-hydroxy-5-polyprenylbenzoate. 3,4-Dihydroxy-5-polyprenylbenzoate + S-Adenosyl-L-methionine <=> 3-Methoxy-4-hydroxy-5-polyprenylbenzoate + S-Adenosyl-L-homocysteine (R08771, EC 2.1.1.114). Catalysed by polyprenyldihydroxybenzoate methyltransferase / 3-demethylubiquinol 3-O-methyltransferase: coq3 (101477606).
(4) 3-Methoxy-4-hydroxy-5-polyprenylbenzoate => 2-Polyprenyl-6-methoxyphenol. 3-Methoxy-4-hydroxy-5-polyprenylbenzoate <=> 2-Polyprenyl-6-methoxyphenol + CO2 (R08772, EC 4.1.1.130). Catalysed by 4-hydroxy-3-methoxy-5-polyprenylbenzoate decarboxylase: coq4 (101466652).
(5) 2-Polyprenyl-6-methoxyphenol => 2-Methoxy-6-all-trans-polyprenyl-1,4-benzoquinol. 2-Polyprenyl-6-methoxyphenol + 2 Reduced [2Fe-2S] ferredoxin + Oxygen + 2 H+ <=> 2-Methoxy-6-all-trans-polyprenyl-1,4-benzoquinol + 2 Oxidized [2Fe-2S] ferredoxin + H2O (R13426, EC 1.14.15.46). Catalysed by 4-hydroxy-3-polyprenylbenzoate 5-hydroxylase / 2-methoxy-6-polyprenylphenol 4-hydroxylase: coq6.
(6) 2-Methoxy-6-all-trans-polyprenyl-1,4-benzoquinol => 5-Methoxy-2-methyl-3-(all-trans-polyprenyl)benzene-1,4-diol. S-Adenosyl-L-methionine + 2-Methoxy-6-all-trans-polyprenyl-1,4-benzoquinol <=> S-Adenosyl-L-homocysteine + 5-Methoxy-2-methyl-3-(all-trans-polyprenyl)benzene-1,4-diol (R09737, EC 2.1.1.201). Catalysed by 2-methoxy-6-polyprenyl-1,4-benzoquinol methylase: coq5 (101479860).
(7) 5-Methoxy-2-methyl-3-(all-trans-polyprenyl)benzene-1,4-diol => 2-Polyprenyl-3-methyl-6-methoxy-1,4-benzoquinone. Reaction R13456. No gene is listed for this step.
(8) 2-Polyprenyl-3-methyl-6-methoxy-1,4-benzoquinone => 2-Polyprenyl-3-methyl-5-hydroxy-6-methoxy-1,4-benzoquinone. 2-Polyprenyl-3-methyl-6-methoxy-1,4-benzoquinone + NADH + Oxygen <=> 2-Polyprenyl-3-methyl-5-hydroxy-6-methoxy-1,4-benzoquinone + NAD+ + H2O (R13408, EC 1.14.13.253). Catalysed by 3-demethoxyubiquinone 3-hydroxylase (NADH): coq7 (101464636).
(9) 2-Polyprenyl-3-methyl-5-hydroxy-6-methoxy-1,4-benzoquinone => Ubiquinone. 2-Polyprenyl-3-methyl-5-hydroxy-6-methoxy-1,4-benzoquinone + S-Adenosyl-L-methionine <=> Ubiquinone + S-Adenosyl-L-homocysteine (R08781, EC 2.1.1.64). Catalysed by polyprenyldihydroxybenzoate methyltransferase / 3-demethylubiquinol 3-O-methyltransferase: coq3.

Reaction sequence 4:
(1) IMP => N6-(1,2-Dicarboxyethyl)-AMP. GTP + IMP + L-Aspartate <=> GDP + Orthophosphate + N6-(1,2-Dicarboxyethyl)-AMP (R01135, EC 6.3.4.4). Catalysed by adenylosuccinate synthase: adss1 (101469135), adss2l (101470626), adss2 (101478205).
(2) N6-(1,2-Dicarboxyethyl)-AMP => AMP. N6-(1,2-Dicarboxyethyl)-AMP <=> Fumarate + AMP (R01083, EC 4.3.2.2). Catalysed by adenylosuccinate lyase: adsl (101476836), 106675238, 106676928, 106676932, 112434709.
(3) AMP => ADP. ATP + AMP <=> 2 ADP (R00127, EC 2.7.4.3). Catalysed by adenylate kinase: ak7a (101464022), ak5 (101475453), 101477355, ak8 (101480948), ak1 (101484966), ak4 (101485516), ak7b (101485946), ak2 (112430163); adenylate kinase: ak6 (101474230); adenylate/nucleoside-diphosphate kinase: ak9 (101465327). Alternatively: Nucleoside triphosphate + AMP <=> NDP + ADP (R00333, EC 2.7.4.10). Catalysed by nucleoside-triphosphate--adenylate kinase: ak3 (101484351).
(4) ADP => ATP. ATP + NDP <=> ADP + Nucleoside triphosphate (R00331, EC 2.7.4.6). Catalysed by nucleoside-diphosphate kinase: nme6 (101471137), 101471779, nme7 (101472246), nme4 (101483765), nme2a (101487835); adenylate/nucleoside-diphosphate kinase: ak9.

Reaction sequence 5:
(1) UMP <=> UDP. ATP + UMP <=> ADP + UDP (R00158, EC 2.7.4.14). Catalysed by UMP-CMP kinase: cmpk1 (101481811); UMP-CMP kinase 2, mitochondrial: cmpk2 (101468245).
(2) UDP <=> UTP. ATP + UDP <=> ADP + UTP (R00156, EC 2.7.4.6). Catalysed by nucleoside-diphosphate kinase: nme6, 101471779, nme7, nme4, nme2a; adenylate/nucleoside-diphosphate kinase: ak9.
(3) UTP => CTP. ATP + UTP + Ammonia <=> ADP + Orthophosphate + CTP (R00571, EC 6.3.4.2). Catalysed by CTP synthase: 101470113, ctps1a (101479761). Alternatively: ATP + UTP + L-Glutamine + H2O <=> ADP + Orthophosphate + CTP + L-Glutamate (R00573, EC 6.3.4.2). Catalysed by CTP synthase: 101470113, ctps1a.
(4) CTP <=> CDP. ATP + CDP <=> ADP + CTP (R00570, EC 2.7.4.6). Catalysed by nucleoside-diphosphate kinase: nme6, 101471779, nme7, nme4, nme2a; adenylate/nucleoside-diphosphate kinase: ak9.

Reaction sequence 6:
(1) Tetrahydrofolate => 5,10-Methylenetetrahydrofolate. 5,10-Methylenetetrahydrofolate + Glycine + H2O <=> Tetrahydrofolate + L-Serine (R00945, EC 2.1.2.1). Catalysed by glycine hydroxymethyltransferase: shmt1 (101469117), 101470492, 101478662, 101484251.
(2) 5,10-Methylenetetrahydrofolate <=> 5,10-Methenyltetrahydrofolate. 5,10-Methylenetetrahydrofolate + NADP+ <=> 5,10-Methenyltetrahydrofolate + NADPH (R01220, EC 1.5.1.5). Catalysed by methylenetetrahydrofolate dehydrogenase (NADP+) / methenyltetrahydrofolate cyclohydrolase / formyltetrahydrofolate synthetase: mthfd1b (101477222). Alternatively: 5,10-Methylenetetrahydrofolate + NAD+ <=> 5,10-Methenyltetrahydrofolate + NADH (R01218, EC 1.5.1.15). Catalysed by methylenetetrahydrofolate dehydrogenase(NAD+) / 5,10-methenyltetrahydrofolate cyclohydrolase: mthfd2 (101481609), mthfd2l (101482298).
(3) 5,10-Methenyltetrahydrofolate <=> 10-Formyltetrahydrofolate. 5,10-Methenyltetrahydrofolate + H2O <=> 10-Formyltetrahydrofolate + H+ (R01655, EC 3.5.4.9). Catalysed by methylenetetrahydrofolate dehydrogenase (NADP+) / methenyltetrahydrofolate cyclohydrolase / formyltetrahydrofolate synthetase: mthfd1b; methylenetetrahydrofolate dehydrogenase(NAD+) / 5,10-methenyltetrahydrofolate cyclohydrolase: mthfd2, mthfd2l.
(4) 10-Formyltetrahydrofolate => Tetrahydrofolate. Tetrahydrofolate + Formate + ATP <=> ADP + Orthophosphate + 10-Formyltetrahydrofolate (R00943, EC 6.3.4.3). Catalysed by methylenetetrahydrofolate dehydrogenase (NADP+) / methenyltetrahydrofolate cyclohydrolase / formyltetrahydrofolate synthetase: mthfd1b; monofunctional C1-tetrahydrofolate synthase, mitochondrial: mthfd1l (101482183).

Reaction sequence 7:
(1) Pantothenate => D-4'-Phosphopantothenate. ATP + Pantothenate <=> ADP + D-4'-Phosphopantothenate (R03018, EC 2.7.1.33). Catalysed by type II pantothenate kinase: pank1a (101474094), pank2 (101486033).
(2) D-4'-Phosphopantothenate => (R)-4'-Phosphopantothenoyl-L-cysteine. ATP + D-4'-Phosphopantothenate + L-Cysteine <=> AMP + Diphosphate + (R)-4'-Phosphopantothenoyl-L-cysteine (R04230, EC 6.3.2.51). Catalysed by phosphopantothenate---cysteine ligase (ATP): ppcs (101472115).
(3) (R)-4'-Phosphopantothenoyl-L-cysteine => Pantetheine 4'-phosphate. (R)-4'-Phosphopantothenoyl-L-cysteine <=> Pantetheine 4'-phosphate + CO2 (R03269, EC 4.1.1.36). Catalysed by phosphopantothenoylcysteine decarboxylase: ppcdc (101468691).
(4) Pantetheine 4'-phosphate => Dephospho-CoA. ATP + Pantetheine 4'-phosphate <=> Diphosphate + Dephospho-CoA (R03035, EC 2.7.7.3). Catalysed by phosphopantetheine adenylyltransferase / dephospho-CoA kinase: coasy (101470739).
(5) Dephospho-CoA => CoA. ATP + Dephospho-CoA <=> ADP + CoA (R00130, EC 2.7.1.24). Catalysed by dephospho-CoA kinase: dcakd (101469768); phosphopantetheine adenylyltransferase / dephospho-CoA kinase: coasy.

Reaction sequence 8:
(1) GTP => (8S)-3',8-Cyclo-7,8-dihydroguanosine 5'-triphosphate. GTP + S-Adenosyl-L-methionine + Reduced acceptor <=> (8S)-3',8-Cyclo-7,8-dihydroguanosine 5'-triphosphate + 5'-Deoxyadenosine + L-Methionine + Acceptor (R09394, EC 4.1.99.22). Catalysed by GTP 3',8-cyclase / cyclic pyranopterin monophosphate synthase: mocs1 (101485774).
(2) (8S)-3',8-Cyclo-7,8-dihydroguanosine 5'-triphosphate => Precursor Z. (8S)-3',8-Cyclo-7,8-dihydroguanosine 5'-triphosphate + H2O <=> Precursor Z + Diphosphate (R11372, EC 4.6.1.17). Catalysed by GTP 3',8-cyclase / cyclic pyranopterin monophosphate synthase: mocs1.
(3) Precursor Z => Molybdopterin. Precursor Z + 2 Thiocarboxy-[sulfur-carrier protein] <=> Molybdopterin + 2 Sulfur-carrier protein (R09395, EC 2.8.1.12). Catalysed by molybdopterin synthase catalytic subunit: mocs2 (101479172).
(4) Molybdopterin => Adenylated molybdopterin. ATP + Molybdopterin <=> Diphosphate + Adenylated molybdopterin (R09726, EC 2.7.7.75). Catalysed by gephyrin: gphnb (101464020), gphna (101475224).
(5) Adenylated molybdopterin => Molybdoenzyme molybdenum cofactor. Adenylated molybdopterin + Molybdate <=> Molybdoenzyme molybdenum cofactor + AMP + H2O (R09735, EC 2.10.1.1). Catalysed by gephyrin: gphnb, gphna.

Reaction sequence 9:
(1) Octanoyl-[acp] => [Glycine cleavage system H]-N6-octanoyl-L-lysine. Octanoyl-[acp] + Glycine cleavage system H <=> [Glycine cleavage system H]-N6-octanoyl-L-lysine + Acyl-carrier protein (R12428, EC 2.3.1.181). Catalysed by lipoyl(octanoyl) transferase 2: lipt2 (101470800).
(2) [Glycine cleavage system H]-N6-octanoyl-L-lysine => Dihydrolipoylprotein. [Glycine cleavage system H]-N6-octanoyl-L-lysine + [Fe-S] cluster scaffold protein carrying a [4Fe-4S]2+ cluster + 2 S-Adenosyl-L-methionine + 2 Reduced [2Fe-2S] ferredoxin + 8 H+ <=> Dihydrolipoylprotein + [Fe-S] cluster scaffold protein + 2 Hydrogen sulfide + 4 Fe2+ + 2 L-Methionine + 2 5'-Deoxyadenosine + 2 Oxidized [2Fe-2S] ferredoxin (R12424, EC 2.8.1.8). Catalysed by lipoyl synthase: lias (101477690).
(3) Dihydrolipoylprotein => Enzyme N6-(dihydrolipoyl)lysine. Dihydrolipoylprotein + Lipoyl-carrier protein E2 <=> Glycine cleavage system H + Enzyme N6-(dihydrolipoyl)lysine (R12432, EC 2.3.1.204). Catalysed by lipoyltransferase 1: lipt1 (101485128).

Reaction sequence 10:
(1) L-Glutamate => gamma-L-Glutamyl-L-cysteine. ATP + L-Glutamate + L-Cysteine <=> ADP + Orthophosphate + gamma-L-Glutamyl-L-cysteine (R00894, EC 6.3.2.2). Catalysed by glutamate---cysteine ligase catalytic subunit: gclc (101472352); glutamate---cysteine ligase regulatory subunit: gclm (101473626).
(2) gamma-L-Glutamyl-L-cysteine => Glutathione. ATP + gamma-L-Glutamyl-L-cysteine + Glycine <=> ADP + Orthophosphate + Glutathione (R00497, EC 6.3.2.3). Catalysed by glutathione synthase: gss (101466390).

Reaction sequence 11 (genes listed for only part of it):
(1) D-Glucose 1-phosphate => UDP-glucose. UTP + D-Glucose 1-phosphate <=> Diphosphate + UDP-glucose (R00289, EC 2.7.7.9). Catalysed by UTP--glucose-1-phosphate uridylyltransferase: ugp2b (101470320), 101487688.
(2) UDP-glucose => UDP-glucuronate. UDP-glucose + H2O + 2 NAD+ <=> UDP-glucuronate + 2 NADH + 2 H+ (R00286, EC 1.1.1.22). Catalysed by UDPglucose 6-dehydrogenase: ugdh (101477988).
(3) UDP-glucuronate => beta-D-Glucuronoside. UDP-glucuronate + ROH <=> UDP + beta-D-Glucuronoside (R01383, EC 2.4.1.17). Catalysed by glucuronosyltransferase: 101464260, ugt5d1 (101468076), 101468383, 101468674, 101470424, ugt1a1 (101474244), 101478600, 101478877, 101479105, 101479386, 101479487, 101483791, 101484275, 101487476, 106675324.
(4) beta-D-Glucuronoside => D-Glucuronate. H2O + beta-D-Glucuronoside <=> D-Glucuronate + Alcohol (R01478, EC 3.2.1.31). Catalysed by beta-glucuronidase: 101471489, gusb (101477863).
(5) D-Glucuronate => L-Gulonate. L-Gulonate + NADP+ <=> D-Glucuronate + NADPH + H+ (R01481, EC 1.1.1.2). Catalysed by alcohol dehydrogenase (NADP+): akr1a1a (101467748), akr1a1b (101476039).
(6) L-Gulonate => L-Gulono-1,4-lactone. L-Gulono-1,4-lactone + H2O <=> L-Gulonate (R02933, EC 3.1.1.17). Catalysed by gluconolactonase: rgn (101464605).
(7) L-Gulono-1,4-lactone => Ascorbate. Reaction R03184 then R00647 or R10053. No gene is listed for this step.

Reaction sequence 12:
(1) L-Glutamine => Carbamoyl phosphate. 2 ATP + L-Glutamine + HCO3- + H2O <=> 2 ADP + Orthophosphate + L-Glutamate + Carbamoyl phosphate (R00575, EC 6.3.5.5). Catalysed by carbamoyl-phosphate synthase / aspartate carbamoyltransferase / dihydroorotase: cad (101477088), 143416171.
(2) Carbamoyl phosphate => N-Carbamoyl-L-aspartate. Carbamoyl phosphate + L-Aspartate <=> Orthophosphate + N-Carbamoyl-L-aspartate (R01397, EC 2.1.3.2). Catalysed by carbamoyl-phosphate synthase / aspartate carbamoyltransferase / dihydroorotase: cad, 143416171.
(3) N-Carbamoyl-L-aspartate => (S)-Dihydroorotate. (S)-Dihydroorotate + H2O <=> N-Carbamoyl-L-aspartate (R01993, EC 3.5.2.3). Catalysed by carbamoyl-phosphate synthase / aspartate carbamoyltransferase / dihydroorotase: cad, 143416171.
(4) (S)-Dihydroorotate => Orotate. (S)-Dihydroorotate + Quinone <=> Orotate + Hydroquinone (R01868, EC 1.3.5.2). Catalysed by dihydroorotate dehydrogenase: dhodh (101466007).
(5) Orotate + 5-Phospho-alpha-D-ribose 1-diphosphate => Orotidine 5'-phosphate. Orotidine 5'-phosphate + Diphosphate <=> Orotate + 5-Phospho-alpha-D-ribose 1-diphosphate (R01870, EC 2.4.2.10). Catalysed by uridine monophosphate synthetase: umps (101472693), 106676566.
(6) Orotidine 5'-phosphate => UMP. Orotidine 5'-phosphate <=> UMP + CO2 (R00965, EC 4.1.1.23). Catalysed by uridine monophosphate synthetase: umps, 106676566.

Reaction sequence 13 (genes listed for only part of it):
(1) L-Glutamyl-tRNA(Glu) => (S)-4-Amino-5-oxopentanoate. Reaction R04109. No gene is listed for this step.
(2) (S)-4-Amino-5-oxopentanoate => 5-Aminolevulinate. Reaction R02272. No gene is listed for this step.
(3) 5-Aminolevulinate => Porphobilinogen. Reaction R00036 (alad), as in step 2 of reaction sequence 1.
(4) Porphobilinogen => Hydroxymethylbilane. Reaction R00084 (101465784), as in step 3 of reaction sequence 1.
(5) Hydroxymethylbilane => Uroporphyrinogen III. Reaction R03165 (uros), as in step 4 of reaction sequence 1.
(6) Uroporphyrinogen III => Coproporphyrinogen III. Reaction R03197 (urod), as in step 5 of reaction sequence 1.
(7) Coproporphyrinogen III => Coproporphyrin III. Coproporphyrinogen III + 3 Oxygen <=> Coproporphyrin III + 3 Hydrogen peroxide (R04178, EC 1.3.3.15). Catalysed by protoporphyrinogen/coproporphyrinogen III oxidase: ppox.
(8) Coproporphyrin III => Fe-coproporphyrin III. Fe-coproporphyrin III + 2 H+ <=> Coproporphyrin III + Fe2+ (R11329, EC 4.99.1.9). Catalysed by protoporphyrin/coproporphyrin ferrochelatase: fech.
(9) Fe-coproporphyrin III => Heme. Reaction R11522. No gene is listed for this step.

Reaction sequence 14 (genes listed for only part of it):
(1) L-Aspartate => Iminoaspartate. L-Aspartate + NAD+ <=> Iminoaspartate + NADH + H+ (R07410, EC 1.4.1.21). Catalysed by aspartate dehydrogenase: aspdh (101485812). Alternatively: L-Aspartate + NADP+ <=> Iminoaspartate + NADPH + H+ (R07407, EC 1.4.1.21). Catalysed by aspartate dehydrogenase: aspdh.
(2) Iminoaspartate => Quinolinate. Reaction R04292. No gene is listed for this step.
(3) Quinolinate => Nicotinate D-ribonucleotide. Reaction R03348 (qprt), as in step 7 of reaction sequence 2.
(4) Nicotinate D-ribonucleotide => Deamino-NAD+. Reaction R03005 (nmnat1, nmnat2, nmnat3), as in step 8 of reaction sequence 2.
(5) Deamino-NAD+ => NAD+. Reaction R00257 (nadsyn1), as in step 9 of reaction sequence 2.

Reaction sequence 15:
(1) Octanoyl-[acp] => [Lipoyl-carrier protein E2]-N6-octanoyl-L-lysine. Octanoyl-[acp] + Lipoyl-carrier protein E2 <=> [Lipoyl-carrier protein E2]-N6-octanoyl-L-lysine + Acyl-carrier protein (R12427, EC 2.3.1.181). Catalysed by lipoyltransferase 1: lipt1.
(2) [Lipoyl-carrier protein E2]-N6-octanoyl-L-lysine => Enzyme N6-(dihydrolipoyl)lysine. [Lipoyl-carrier protein E2]-N6-octanoyl-L-lysine + [Fe-S] cluster scaffold protein carrying a [4Fe-4S]2+ cluster + 2 S-Adenosyl-L-methionine + 2 Reduced [2Fe-2S] ferredoxin + 8 H+ <=> Enzyme N6-(dihydrolipoyl)lysine + [Fe-S] cluster scaffold protein + 2 Hydrogen sulfide + 4 Fe2+ + 2 L-Methionine + 2 5'-Deoxyadenosine + 2 Oxidized [2Fe-2S] ferredoxin (R12423, EC 2.8.1.8). Catalysed by lipoyl synthase: lias.
(3) From the substrate of step 1: Octanoyl-[acp] => [Glycine cleavage system H]-N6-octanoyl-L-lysine. Reaction R12428 (lipt2), as in step 1 of reaction sequence 9.
(4) [Glycine cleavage system H]-N6-octanoyl-L-lysine => Dihydrolipoylprotein. Reaction R12424 (lias), as in step 2 of reaction sequence 9.

Further reactions:
- L-Glutamate => L-Glutamyl-tRNA(Glu). tRNA(Glu) + L-Glutamate + ATP <=> L-Glutamyl-tRNA(Glu) + Diphosphate + AMP (R05578, EC 6.1.1.17). Catalysed by glutamyl-tRNA synthetase: ears2 (101475215); bifunctional glutamyl/prolyl-tRNA synthetase: eprs1 (101475483).
- Malonyl-[acp] methyl ester => 3-Ketoglutaryl-[acp] methyl ester. Malonyl-[acp] methyl ester + Malonyl-[acyl-carrier protein] <=> 3-Ketoglutaryl-[acp] methyl ester + CO2 + Acyl-carrier protein (R10115, EC 2.3.1.179). Catalysed by 3-oxoacyl-[acyl-carrier-protein] synthase II: oxsm (101466558).
- Glutaryl-[acp] methyl ester => 3-Ketopimeloyl-[acp] methyl ester. Glutaryl-[acp] methyl ester + Malonyl-[acyl-carrier protein] <=> 3-Ketopimeloyl-[acp] methyl ester + CO2 + Acyl-carrier protein (R10119, EC 2.3.1.179). Catalysed by 3-oxoacyl-[acyl-carrier-protein] synthase II: oxsm.
- Riboflavin => FMN. ATP + Riboflavin <=> ADP + FMN (R00549, EC 2.7.1.26). Catalysed by riboflavin kinase: rfk (101468047).
- FMN => FAD. ATP + FMN <=> Diphosphate + FAD (R00161, EC 2.7.7.2). Catalysed by FAD synthetase: flad1 (101480147).
- 5-Methoxy-2-methyl-3-(all-trans-polyprenyl)benzene-1,4-diol => 3-Demethylubiquinol. 5-Methoxy-2-methyl-3-(all-trans-polyprenyl)benzene-1,4-diol + Reduced acceptor + Oxygen <=> 3-Demethylubiquinol + Acceptor + H2O (R12067, EC 1.14.99.60). Catalysed by 3-demethoxyubiquinol 3-hydroxylase: coq7.
- Cob(II)yrinate a,c diamide => Adenosyl cobyrinate a,c diamide. 2 ATP + 2 Cob(II)yrinate a,c diamide + [Reduced NADPH---hemoprotein reductase] <=> 2 Triphosphate + 2 Adenosyl cobyrinate a,c diamide + [Oxidized NADPH---hemoprotein reductase] (R12184, EC 2.5.1.17). Catalysed by cob(I)alamin adenosyltransferase: mmab (101479394).
- D-Fructose 6-phosphate => D-Mannose 6-phosphate. D-Mannose 6-phosphate <=> D-Fructose 6-phosphate (R00772, EC 5.3.1.8). Catalysed by mannose-6-phosphate isomerase: mpi (101468037).
- D-Mannose 6-phosphate <=> D-Mannose 1-phosphate (R01818, EC 5.4.2.8). Catalysed by phosphomannomutase: pmm2 (101469678), pmm1 (101476238).
- D-Mannose 1-phosphate => GDP-mannose. GTP + D-Mannose 1-phosphate <=> Diphosphate + GDP-mannose (R00885, EC 2.7.7.13). Catalysed by mannose-1-phosphate guanylyltransferase: 101469919, gmppaa (101478431), gmppb (101485460).
- Dihydropteroate => Dihydrofolate. ATP + Dihydropteroate + L-Glutamate <=> ADP + Orthophosphate + Dihydrofolate (R02237, EC 6.3.2.17). Catalysed by folylpolyglutamate synthase: 101475287, 101484618.
- Dihydrofolate <=> Tetrahydrofolate. Tetrahydrofolate + NAD+ <=> Dihydrofolate + NADH + H+ (R00936, EC 1.5.1.3). Catalysed by dihydrofolate reductase: zgc:153031 (101467263), dhfr (101474208).
- Dihydrofolate <=> Tetrahydrofolate. Tetrahydrofolate + NADP+ <=> Dihydrofolate + NADPH + H+ (R00939, EC 1.5.1.3). Catalysed by dihydrofolate reductase: zgc:153031, dhfr.
- 2-Oxo-3-hydroxy-4-phosphobutanoate <=> O-Phospho-4-hydroxy-L-threonine. O-Phospho-4-hydroxy-L-threonine + 2-Oxoglutarate <=> 2-Oxo-3-hydroxy-4-phosphobutanoate + L-Glutamate (R05085, EC 2.6.1.52). Catalysed by phosphoserine aminotransferase: psat1 (101477344).
- Pyridoxine phosphate => Pyridoxal phosphate. Pyridoxine phosphate + Oxygen <=> Hydrogen peroxide + Pyridoxal phosphate (R00278, EC 1.4.3.5). Catalysed by pyridoxamine 5'-phosphate oxidase: pnpo (101473878).
- Thiamin monophosphate => Thiamine. Thiamin monophosphate + H2O <=> Thiamine + Orthophosphate (R02135, EC 3.1.3.1). Catalysed by alkaline phosphatase: alpi.1 (101464348), 101464818, alpl (101464864), alp3 (101483316).
- Thiamine => Thiamin diphosphate. ATP + Thiamine <=> AMP + Thiamin diphosphate (R00619, EC 2.7.6.2). Catalysed by thiamine pyrophosphokinase: tpk1 (101468059).
- L-Valine <=> 3-Methyl-2-oxobutanoic acid. L-Valine + 2-Oxoglutarate <=> 3-Methyl-2-oxobutanoic acid + L-Glutamate (R01214, EC 2.6.1.42). Catalysed by branched-chain amino acid aminotransferase: bcat2 (101485072), bcat1 (101486418).
- 3-Aminopropanal => beta-Alanine. 3-Aminopropanal + NAD+ + H2O <=> beta-Alanine + NADH + H+ (R00904, EC 1.2.1.3). Catalysed by aldehyde dehydrogenase (NAD+): aldh2 (101468171), aldh16a1 (101470125), 101478333, 101478994, aldh3a2b (101479424).
- 7,8-Dihydroneopterin 3'-triphosphate => 7,8-Dihydroneopterin. 7,8-Dihydroneopterin 3'-triphosphate + 3 H2O <=> 7,8-Dihydroneopterin + 3 Orthophosphate (R04620, EC 3.1.3.1). Catalysed by alkaline phosphatase: alpi.1, 101464818, alpl, alp3.
- Phylloquinol => Vitamin K1 epoxide. Gla protein + Vitamin K1 epoxide + H2O <=> Gla protein precursor + Phylloquinol + CO2 + Oxygen (R05144, EC 4.1.1.90). Catalysed by vitamin K-dependent gamma-carboxylase: ggcx (101484617).
- Vitamin K1 epoxide => Phylloquinone. Phylloquinone + Oxidized dithiothreitol + H2O <=> Vitamin K1 epoxide + Dithiothreitol (R03511, EC 1.17.4.4). Catalysed by vitamin-K-epoxide reductase (warfarin-sensitive): vkorc1 (101466626), vkorc1l1 (101476827).
- Phylloquinone => Phylloquinol. Phylloquinone + NADH + H+ <=> Phylloquinol + NAD+ (R03816, EC 1.6.5.2). Catalysed by NAD(P)H dehydrogenase (quinone): nqo1 (101474067), 106675514, 106675515, 106675519, 112435244.
- Heme => Heme O. Heme + H2O + trans,trans-Farnesyl diphosphate <=> Heme O + Diphosphate (R07411, EC 2.5.1.141). Catalysed by heme o synthase: cox10 (101472949).
- Heme O => Heme A. Heme O + H2O + 2 Acceptor <=> Heme A + 2 Reduced acceptor (R07412, EC 1.17.99.9). Catalysed by heme a synthase: cox15 (101470230).
- GTP => 7,8-Dihydroneopterin 3'-triphosphate. GTP + H2O <=> 7,8-Dihydroneopterin 3'-triphosphate + Formate (R00424, EC 3.5.4.16). Catalysed by GTP cyclohydrolase IA: gch1 (101469923), gch2 (101483804), 112433211.
- 7,8-Dihydroneopterin 3'-triphosphate => 6-Pyruvoyltetrahydropterin. 7,8-Dihydroneopterin 3'-triphosphate <=> 6-Pyruvoyltetrahydropterin + Triphosphate (R04286, EC 4.2.3.12). Catalysed by 6-pyruvoyltetrahydropterin/6-carboxytetrahydropterin synthase: pts (101476104).
- 6-Pyruvoyltetrahydropterin => Tetrahydrobiopterin. Tetrahydrobiopterin + 2 NADP+ <=> 6-Pyruvoyltetrahydropterin + 2 NADPH + 2 H+ (R08208, EC 1.1.1.153). Catalysed by sepiapterin reductase: spr (101472150).
- Menaquinol => 2,3-Epoxymenaquinone. 2,3-Epoxymenaquinone + Gla protein + H2O <=> Menaquinol + Gla protein precursor + CO2 + Oxygen (R09991, EC 4.1.1.90). Catalysed by vitamin K-dependent gamma-carboxylase: ggcx.
- 2,3-Epoxymenaquinone => Menaquinone. 2,3-Epoxymenaquinone + Dithiothreitol <=> Menaquinone + Oxidized dithiothreitol + H2O (R09992, EC 1.17.4.4). Catalysed by vitamin-K-epoxide reductase (warfarin-sensitive): vkorc1, vkorc1l1.
- Menaquinone => Menaquinol. Menaquinone + H+ + NADH <=> Menaquinol + NAD+ (R02964, EC 1.6.5.2). Catalysed by NAD(P)H dehydrogenase (quinone): nqo1, 106675514, 106675515, 106675519, 112435244.
- NAD+ => NADP+. ATP + NAD+ <=> ADP + NADP+ (R00104, EC 2.7.1.23). Catalysed by NAD+ kinase: nadk2 (101474404), nadka (101481624), nadkb (101483211).
- Dihydrofolate <=> Folate. Dihydrofolate + NAD+ <=> Folate + NADH + H+ (R02235, EC 1.5.1.3). Catalysed by dihydrofolate reductase: zgc:153031, dhfr.
- Folate => Tetrahydrofolate. Tetrahydrofolate + 2 NAD+ <=> Folate + 2 NADH + 2 H+ (R00937, EC 1.5.1.3). Catalysed by dihydrofolate reductase: zgc:153031, dhfr.
- Tetrahydrofolate <=> THF-L-glutamate. ATP + Tetrahydrofolate + L-Glutamate <=> ADP + Orthophosphate + THF-L-glutamate (R00942, EC 6.3.2.17). Catalysed by folylpolyglutamate synthase: 101475287, 101484618.
- Folate => Tetrahydrofolate. Tetrahydrofolate + 2 NADP+ <=> Folate + 2 NADPH + 2 H+ (R00940, EC 1.5.1.3). Catalysed by dihydrofolate reductase: zgc:153031, dhfr.
- Dihydrofolate <=> Folate. Dihydrofolate + NADP+ <=> Folate + NADPH + H+ (R02236, EC 1.5.1.3). Catalysed by dihydrofolate reductase: zgc:153031, dhfr.
- Enzyme N6-(dihydrolipoyl)lysine <=> Enzyme N6-(lipoyl)lysine. Enzyme N6-(dihydrolipoyl)lysine + NAD+ <=> Enzyme N6-(lipoyl)lysine + NADH + H+ (R07618, EC 1.8.1.4). Catalysed by dihydrolipoyl dehydrogenase: dld (101467432).
- beta-Carotene => Retinal. beta-Carotene + Oxygen <=> 2 Retinal (R00032, EC 1.13.11.63). Catalysed by beta-carotene 15,15'-dioxygenase: bco1 (101482784), bco1l (101486459).
- Pyridoxal <=> Pyridoxal phosphate. Pyridoxal phosphate + H2O <=> Pyridoxal + Orthophosphate (R00173, EC 3.1.3.74). Catalysed by pyridoxal phosphatase: pdxp (101464860); pyridoxal phosphate phosphatase PHOSPHO2: phospho2 (101485115).
- Pyridoxal <=> Pyridoxal phosphate. ATP + Pyridoxal <=> ADP + Pyridoxal phosphate (R00174, EC 2.7.1.35). Catalysed by pyridoxine kinase: 101468584, 101468798.
- L-Methionine => S-Adenosyl-L-methionine. Orthophosphate + Diphosphate + S-Adenosyl-L-methionine <=> ATP + L-Methionine + H2O (R00177, EC 2.5.1.6). Catalysed by S-adenosylmethionine synthetase: mat2b (101464146), mat2al (101466580), mat1a (101477745), mat2ab (101478089), mat2aa (101482841), 101487602, 112429673.
- Nicotinate => Nicotinate D-ribonucleotide. Nicotinate D-ribonucleotide + Diphosphate + ADP + Orthophosphate <=> Nicotinate + 5-Phospho-alpha-D-ribose 1-diphosphate + ATP + H2O + H+ (R01724, EC 6.3.4.21). Catalysed by nicotinate phosphoribosyltransferase: naprt (101473688).
- Cob(I)alamin => Cobamide coenzyme. ATP + Cob(I)alamin <=> Triphosphate + Cobamide coenzyme (R01492, EC 2.5.1.17). Catalysed by cob(I)alamin adenosyltransferase: mmab.
- Pyridoxine <=> Pyridoxine phosphate. ATP + Pyridoxine <=> ADP + Pyridoxine phosphate (R01909, EC 2.7.1.35). Catalysed by pyridoxine kinase: 101468584, 101468798.
- Pyridoxine <=> Pyridoxine phosphate. Pyridoxine + Orthophosphate <=> Pyridoxine phosphate + H2O (R01911, EC 3.1.3.74). Catalysed by pyridoxal phosphatase: pdxp; pyridoxal phosphate phosphatase PHOSPHO2: phospho2.
- Retinol <=> Retinal. Retinol + NAD+ <=> Retinal + NADH + H+ (R02124, EC 1.1.1.105). Catalysed by all-trans-retinol dehydrogenase (NAD+): sdr16c5 (101474670).
- 3-(4-Hydroxyphenyl)pyruvate => Homogentisate. 3-(4-Hydroxyphenyl)pyruvate + Oxygen <=> Homogentisate + CO2 (R02521, EC 1.13.11.27). Catalysed by 4-hydroxyphenylpyruvate dioxygenase: hpda (101479635), hpdb (101486939).
- L-Cysteine => [Enzyme]-S-sulfanylcysteine. [Enzyme]-cysteine + L-Cysteine <=> [Enzyme]-S-sulfanylcysteine + L-Alanine (R07460, EC 2.8.1.7). Catalysed by cysteine desulfurase: nfs1 (101486290).
- Retinol <=> Retinal. Retinol + NADP+ <=> Retinal + NADPH + H+ (R08379, EC 1.1.1.300). Catalysed by short-chain dehydrogenase/reductase 3: dhrs3b (101486960); retinol dehydrogenase 12: si:dkey-73n8.3 (101467449), zgc:112332 (101467758), 101469393, 101473687, rdh12l (101474963), si:ch211-107o10.3 (101476276), rdh12 (101480615), 112435597; retinol dehydrogenase 13: rdh13 (101470050).
- 7,8-Dihydrobiopterin => Tetrahydrobiopterin. Tetrahydrobiopterin + NADP+ <=> 7,8-Dihydrobiopterin + NADPH + H+ (R11765, EC 1.5.1.3). Catalysed by dihydrofolate reductase: zgc:153031, dhfr.
- THF-polyglutamate <=> THF-polyglutamate. ATP + THF-polyglutamate(n) + L-Glutamate <=> ADP + Orthophosphate + THF-polyglutamate(n+1) (R04241, EC 6.3.2.17). Catalysed by folylpolyglutamate synthase: 101475287, 101484618.
- THF-polyglutamate => Tetrahydrofolate. THF-polyglutamate + (n-1) H2O <=> Tetrahydrofolate + (n-1) L-Glutamate (R04242, EC 3.4.19.9). Catalysed by gamma-glutamyl hydrolase: gghl (101473896), ggh (101480685), zgc:171566 (101486490).

The pathway described above: Biosynthesis of cofactors - Maylandia zebra (zebra mbuna)
KEGG pathway mze01240
Class: Pathway map

Modules complete in this genome:
- Ubiquinone biosynthesis, eukaryotes, 4-hydroxybenzoate + polyprenyl-PP => ubiquinone (M00128)
- Adenine ribonucleotide biosynthesis, IMP => ADP,ATP (M00049)
- Pyrimidine ribonucleotide biosynthesis, UMP => UDP/UTP,CDP/CTP (M00052)
- C1-unit interconversion, eukaryotes (M00141)
- Glutathione biosynthesis, glutamate => glutathione (M00118)
- Coenzyme A biosynthesis, pantothenate => CoA (M00120)
- Heme biosynthesis, animals and fungi, glycine => heme (M00868)
- Tetrahydrobiopterin biosynthesis, GTP => BH4 (M00842)
- Lipoic acid biosynthesis, eukaryotes, octanoyl-ACP => dihydrolipoyl-H (M00882)
- Lipoic acid biosynthesis, animals and bacteria, octanoyl-ACP => dihydrolipoyl-H => dihydrolipoyl-E2 (M00883)
- Molybdenum cofactor biosynthesis, GTP => molybdenum cofactor (M00880)
- NAD biosynthesis, tryptophan => quinolinate => NAD (M00912)
